One subsystem of Generated by homology with MetaCyc database (JunGeng/Microbiota-D3), a genome-scale metabolic model of an organism or community that the file does not name: 4 reactions and 4 genes.

- adenosine + H+ + H2O => ammonium + inosine in the system. adenosine deaminase (EC 3.5.4.4), encoded by WP_004604738.1.
- inosine + phosphate <=> hypoxanthine + alpha-D-ribose-1-phosphate in the system. inosine phosphorylase (EC 2.4.2.1), encoded by WP_004606261.1. PMID 11337031.
- hypoxanthine + NAD+ + H2O => NADH + H+ + xanthine in the system. hypoxanthine hydroxylase;hypoxanthine dehydrogenase (EC 1.17.1.4), encoded by WP_004607739.1 or WP_004607740.1.
- NAD+ + H2O + xanthine <=> NADH + H+ + urate in the system. xanthine:NAD+ oxidoreductase;xanthine dehydrogenase (EC 1.17.1.4), encoded by WP_004607739.1 or WP_004607740.1.

Genes: WP_004606261.1, WP_004607739.1, WP_004607740.1, WP_004604738.1

Subsystem: adenosine nucleotides degradation II